# Cardiolipin Biosynthesis CL(20:4(5Z,8Z,11Z,14Z)/22:5(4Z,7Z,10Z,13Z,16Z)/18:2(9Z,12Z)/18:2(9Z,12Z)) (SMP0340475)

Organism: Mus musculus
Category: Metabolite Pathway / Metabolic

## Description
Cardiolipin (CL) is an important component of the inner mitochondrial membrane where it constitutes about 20% of the total lipid composition. It is essential for the optimal function of numerous enzymes that are involved in mitochondrial energy metabolism (Wikipedia). Cardiolipin biosynthesis occurs mainly in the mitochondria, but there also exists an alternative synthesis route for CDP-diacylglycerol that takes place in the endoplasmic reticulum. This second route may supplement this pathway. All membrane-localized enzymes are coloured dark green in the image. First, dihydroxyacetone phosphate (or glycerone phosphate) from glycolysis is used by the cytosolic enzyme glycerol-3-phosphate dehydrogenase [NAD(+)] to synthesize sn-glycerol 3-phosphate. Second, the mitochondrial outer membrane enzyme glycerol-3-phosphate acyltransferase esterifies an acyl-group to the sn-1 position of sn-glycerol 3-phosphate to form 1-acyl-sn-glycerol 3-phosphate (lysophosphatidic acid or LPA). Third, the enzyme 1-acyl-sn-glycerol-3-phosphate acyltransferase converts LPA into phosphatidic acid (PA or 1,2-diacyl-sn-glycerol 3-phosphate) by esterifying an acyl-group to the sn-2 position of the glycerol backbone. PA is then transferred to the inner mitochondrial membrane to continue cardiolipin synthesis. Fourth, magnesium-dependent phosphatidate cytidylyltransferase catalyzes the conversion of PA into CDP-diacylglycerol. Fifth, CDP-diacylglycerol--glycerol-3-phosphate 3-phosphatidyltransferase synthesizes phosphatidylglycerophosphate (PGP). Sixth, phosphatidylglycerophosphatase and protein-tyrosine phosphatase dephosphorylates PGP to form phosphatidylglycerol (PG). Last, cardiolipin synthase catalyzes the synthesis of cardiolipin by transferring a phosphatidyl group from a second CDP-diacylglycerol to PG. It requires a divalent metal cation cofactor.

## Reactions among these elements
1. Dihydroxyacetone phosphate + NADH => Glycerol 3-phosphate + NAD; catalyst: Glycerol-3-phosphate dehydrogenase [NAD(+)], cytoplasmic (Gpd1)
2. Arachidonyl-CoA + Glycerol 3-phosphate => Coenzyme A + LysoPA(20:4(5Z,8Z,11Z,14Z)/0:0); catalyst: Glycerol-3-phosphate acyltransferase (Gpam)
3. LysoPA(20:4(5Z,8Z,11Z,14Z)/0:0) + Osbondoyl-CoA => PA(20:4(5Z,8Z,11Z,14Z)/22:5(4Z,7Z,10Z,13Z,16Z)) + Coenzyme A; catalyst: 1-Acyl-sn-glycerol-3-phosphate acyltransferase epsilon (Agpat5)
4. Cytidine triphosphate + PA(20:4(5Z,8Z,11Z,14Z)/22:5(4Z,7Z,10Z,13Z,16Z)) => Pyrophosphate + CDP-DG(20:4(5Z,8Z,11Z,14Z)/22:5(4Z,7Z,10Z,13Z,16Z)); catalyst: Phosphatidate cytidylyltransferase 2 (Cds2)
5. CDP-DG(20:4(5Z,8Z,11Z,14Z)/22:5(4Z,7Z,10Z,13Z,16Z)) + Glycerol 3-phosphate => PGP(20:4(5Z,8Z,11Z,14Z)/22:5(4Z,7Z,10Z,13Z,16Z)) + Cytidine monophosphate; catalyst: CDP-diacylglycerol--glycerol-3-phosphate 3-phosphatidyltransferase, mitochondrial (Pgs1)

## Proteins
Glycerol-3-phosphate dehydrogenase [NAD(+)], cytoplasmic (Gpd1, P13707); Glycerol-3-phosphate dehydrogenase [NAD(+)], cytoplasmic (Gpd1, Q5DTS5); 1-Acyl-sn-glycerol-3-phosphate acyltransferase epsilon (Agpat5, Q9D1E8); 1-acyl-sn-glycerol-3-phosphate acyltransferase epsilon (Agpat5, Q8CGN6); Phosphatidate cytidylyltransferase 2 (Cds2, Q99L43); Phosphatidate cytidylyltransferase 2 (Cds2, Q6NSU1); CDP-diacylglycerol--glycerol-3-phosphate 3-phosphatidyltransferase, mitochondrial (Pgs1, Q8BHF7); CDP-diacylglycerol--glycerol-3-phosphate 3-phosphatidyltransferase, mitochondrial (Pgs1, Q8R4R7); Phosphatidylglycerophosphatase and protein-tyrosine phosphatase 1 (Ptpmt1, Q66GT5); Phosphatidylglycerophosphatase and protein-tyrosine phosphatase 1 (Ptpmt1, Q9D622); Glycerol-3-phosphate acyltransferase; Cardiolipin synthase

## Genes in the diagram
Gpam, Crls1

## Metabolites
Arachidonyl-CoA; CDP-DG(18:2(9Z,12Z)/18:2(9Z,12Z)); CDP-DG(20:4(5Z,8Z,11Z,14Z)/22:5(4Z,7Z,10Z,13Z,16Z)); Coenzyme A; Cytidine monophosphate; Cytidine triphosphate; Dihydroxyacetone phosphate; Glycerol 3-phosphate; Hydrogen Ion; LysoPA(20:4(5Z,8Z,11Z,14Z)/0:0); NAD; NADH; Osbondoyl-CoA; PA(20:4(5Z,8Z,11Z,14Z)/22:5(4Z,7Z,10Z,13Z,16Z)); PG(16:0/16:0); PGP(20:4(5Z,8Z,11Z,14Z)/22:5(4Z,7Z,10Z,13Z,16Z)); Phosphate; Pyrophosphate; Water

## References
PMID 3027100, PMID 3755721, PMID 3015943, PMID 1721057, PMID 16682971, PMID 16141072